Pathway: Microbial metabolism in diverse environments - Cololabis saira (Pacific saury) (part 2 of 2)
KEGG pathway csai01120
Organism: Cololabis saira (Pacific saury) (Eukaryotes > Animals > Fishes > other Teleostei)
The steps and any description are KEGG's general ones. This genome's genes are matched to them by orthology.

## Further reactions
* 2-Oxoglutarate <=> Succinyl-CoA. 2-Oxoglutarate + CoA + NAD+ <=> Succinyl-CoA + CO2 + NADH + H+ (R08549, EC 1.2.1.105). Catalysed by 2-oxoglutarate dehydrogenase E1 component: 133450773, 133455139, ogdhl (133463701); dihydrolipoyl dehydrogenase: dldh; 2-oxoglutarate dehydrogenase E2 component (dihydrolipoamide succinyltransferase): dlst (133462878), 133464479.
* L-Glutamate <=> 4-Aminobutanoate. L-Glutamate <=> 4-Aminobutanoate + CO2 (R00261, EC 4.1.1.15). Catalysed by glutamate decarboxylase: 133423398, 133445950, 133453120.
* 4-Aminobutanoate <=> Succinate semialdehyde. 4-Aminobutanoate + 2-Oxoglutarate <=> Succinate semialdehyde + L-Glutamate (R01648, EC 2.6.1.19). Catalysed by 4-aminobutyrate aminotransferase / (S)-3-amino-2-methylpropionate transaminase: abat (133422785).
* L-Glutamate <=> L-Glutamyl-tRNA(Glu). tRNA(Glu) + L-Glutamate + ATP <=> L-Glutamyl-tRNA(Glu) + Diphosphate + AMP (R05578, EC 6.1.1.17). Catalysed by glutamyl-tRNA synthetase: ears2 (133452074); bifunctional glutamyl/prolyl-tRNA synthetase: eprs1 (133464745).
* 5-Aminolevulinate <=> Porphobilinogen. 2 5-Aminolevulinate <=> Porphobilinogen + 2 H2O (R00036, EC 4.2.1.24). Catalysed by porphobilinogen synthase: alad (133454761).
* Porphobilinogen <=> Hydroxymethylbilane. 4 Porphobilinogen + H2O <=> Hydroxymethylbilane + 4 Ammonia (R00084, EC 2.5.1.61). Catalysed by hydroxymethylbilane synthase: 133441437.
* Isocitrate <=> 2-Oxoglutarate. Isocitrate + NAD+ <=> 2-Oxoglutarate + CO2 + NADH + H+ (R00709, EC 1.1.1.41). Catalysed by isocitrate dehydrogenase (NAD+): idh3a (133444217), idh3b (133448882), idh3g (133457208), 133457335.
* 3-Phospho-D-glycerate <=> 3-Phosphonooxypyruvate. 3-Phospho-D-glycerate + NAD+ <=> 3-Phosphonooxypyruvate + NADH + H+ (R01513, EC 1.1.1.95). Catalysed by D-3-phosphoglycerate dehydrogenase / 2-oxoglutarate reductase: phgdh (133446449).
* D-Ribose 5-phosphate <=> 5-Phospho-alpha-D-ribose 1-diphosphate. ATP + D-Ribose 5-phosphate <=> AMP + 5-Phospho-alpha-D-ribose 1-diphosphate (R01049, EC 2.7.6.1). Catalysed by ribose-phosphate pyrophosphokinase: 133425028, prps1b (133446882).
* L-Pipecolate <=> (S)-2,3,4,5-Tetrahydropyridine-2-carboxylate. L-Pipecolate + Oxygen <=> (S)-2,3,4,5-Tetrahydropyridine-2-carboxylate + Hydrogen peroxide (R02204, EC 1.5.3.7). Catalysed by sarcosine oxidase / L-pipecolate oxidase: pipox (133441418).
* L-2-Aminoadipate 6-semialdehyde <=> L-2-Aminoadipate. L-2-Aminoadipate 6-semialdehyde + NAD+ + H2O <=> L-2-Aminoadipate + NADH + H+ (R03102, EC 1.2.1.31). Catalysed by aldehyde dehydrogenase family 7 member A1: 133457811, 133458463.
* L-2-Aminoadipate 6-semialdehyde <=> L-2-Aminoadipate. L-2-Aminoadipate 6-semialdehyde + NADP+ + H2O <=> L-2-Aminoadipate + NADPH + H+ (R03103, EC 1.2.1.31). Catalysed by aldehyde dehydrogenase family 7 member A1: 133457811, 133458463.
* L-Serine <=> 5,10-Methylenetetrahydromethanopterin. L-Serine + 5,6,7,8-Tetrahydromethanopterin <=> 5,10-Methylenetetrahydromethanopterin + Glycine + H2O (R09099, EC 2.1.2.1). Catalysed by glycine hydroxymethyltransferase: shmt1, shmt2, 133457357.
* 2-Phospho-D-glycerate <=> 3-Phospho-D-glycerate (R01518, EC 5.4.2.11). Catalysed by 2,3-bisphosphoglycerate-dependent phosphoglycerate mutase: pgam1b (133443370), pgam2 (133455362), 133463604; bisphosphoglycerate/phosphoglycerate mutase: bpgm (133443797).
* alpha-D-Glucose 6-phosphate <=> beta-D-Fructose 6-phosphate (R02740, EC 5.3.1.9). Catalysed by glucose-6-phosphate isomerase: 133444468, gpib.
* Homogentisate <=> 4-Maleylacetoacetate. Homogentisate + Oxygen <=> 4-Maleylacetoacetate (R02519, EC 1.13.11.5). Catalysed by homogentisate 1,2-dioxygenase: hgd (133423011).
* 4-Maleylacetoacetate <=> 4-Fumarylacetoacetate (R03181, EC 5.2.1.2). Catalysed by maleylacetoacetate isomerase: gstz1 (133462095).
* 3-Fumarylpyruvate <=> Fumarate + Pyruvate. 3-Fumarylpyruvate + H2O <=> Fumarate + Pyruvate (R01085, EC 3.7.1.5). Catalysed by acylpyruvate hydrolase: fahd1 (133421479).
* Gentisate aldehyde <=> 2,5-Dihydroxybenzoate. 2,5-Dihydroxybenzoate + Hydrogen peroxide <=> Gentisate aldehyde + Oxygen + H2O (R02657, EC 1.2.3.1). Catalysed by aldehyde oxidase: aox6 (133425360).
* S-(Hydroxymethyl)glutathione <=> S-Formylglutathione. S-(Hydroxymethyl)glutathione + NAD+ <=> S-Formylglutathione + NADH + H+ (R06983, EC 1.1.1.284). Catalysed by S-(hydroxymethyl)glutathione dehydrogenase / alcohol dehydrogenase: 133446792, 133446899, 133456669, 133462509, 133462592.
* S-Formylglutathione <=> Formate. S-Formylglutathione + H2O <=> Formate + Glutathione (R00527, EC 3.1.2.12). Catalysed by S-formylglutathione hydrolase: esd (133446372).
* 5-Methyltetrahydrofolate <=> 5,10-Methylenetetrahydrofolate. 5-Methyltetrahydrofolate + NADP+ <=> 5,10-Methylenetetrahydrofolate + NADPH + H+ (R01224, EC 1.5.1.53). Catalysed by methylenetetrahydrofolate reductase (NADPH): mthfr (133456301).
* D-Gluconic acid <=> 6-Phospho-D-gluconate. ATP + D-Gluconic acid <=> ADP + 6-Phospho-D-gluconate (R01737, EC 2.7.1.12). Catalysed by gluconokinase: 133451084.
* Xanthine <=> Urate. Xanthine + NAD+ + H2O <=> Urate + NADH + H+ (R02103, EC 1.17.1.4). Catalysed by xanthine dehydrogenase/oxidase: xdh (133451732).
* Urate <=> 5-Hydroxyisourate. Urate + Oxygen + H2O <=> 5-Hydroxyisourate + Hydrogen peroxide (R02106, EC 1.7.3.3). Catalysed by urate oxidase: uox (133458482).
* 5-Hydroxyisourate <=> 5-Hydroxy-2-oxo-4-ureido-2,5-dihydro-1H-imidazole-5-carboxylate. 5-Hydroxyisourate + H2O <=> 5-Hydroxy-2-oxo-4-ureido-2,5-dihydro-1H-imidazole-5-carboxylate (R06601, EC 3.5.2.17). Catalysed by 5-hydroxyisourate hydrolase: 133420867.
* (S)-Allantoin <=> Allantoate. (S)-Allantoin + H2O <=> Allantoate (R02425, EC 3.5.2.5). Catalysed by allantoinase: zgc:103559 (133458058).
* Allantoate <=> (S)-Ureidoglycolate + Urea. Allantoate + H2O <=> (S)-Ureidoglycolate + Urea (R02422, EC 3.5.3.4). Catalysed by allantoicase: allc (133418636).
* Ammonia <=> L-Glutamine. ATP + L-Glutamate + Ammonia <=> ADP + Orthophosphate + L-Glutamine (R00253, EC 6.3.1.2). Catalysed by glutamine synthetase: glula (133452727), 133454756.
* 1,3,7-Trimethyluric acid <=> 3,6,8-Trimethylallantoin. 1,3,7-Trimethyluric acid + Oxygen + 2 H2O <=> 3,6,8-Trimethylallantoin + CO2 + Hydrogen peroxide (R07981, EC 1.7.3.3). Catalysed by urate oxidase: uox.
* 3'-Phosphoadenylyl sulfate <=> Adenylyl sulfate. 3'-Phosphoadenylyl sulfate + H2O <=> Adenylyl sulfate + Orthophosphate (R00508, EC 3.1.3.7). Catalysed by 3'(2'), 5'-bisphosphate nucleotidase: bpnt1 (133418618); Golgi-resident PAP phosphatase: bpnt2 (133452570).
* Sulfite <=> Sulfate. Sulfite + Oxygen + H2O <=> Sulfate + Hydrogen peroxide (R00533, EC 1.8.3.1). Catalysed by sulfite oxidase: suox (133448709).
* Hydrogen sulfide <=> S-Sulfanylglutathione. Hydrogen sulfide + Glutathione + Quinone <=> S-Sulfanylglutathione + Hydroquinone (R11929, EC 1.8.5.8). Catalysed by eukaryotic sulfide quinone oxidoreductase: sqor (133444105).
* S-Sulfanylglutathione <=> Sulfite. S-Sulfanylglutathione + Oxygen + H2O <=> Glutathione + Sulfite (R08678, EC 1.13.11.18). Catalysed by sulfur dioxygenase: ethe1 (133437954).
* Methanethiol <=> Hydrogen sulfide. Methanethiol + Oxygen + H2O <=> Hydrogen sulfide + Formaldehyde + Hydrogen peroxide (R01851, EC 1.8.3.4). Catalysed by methanethiol oxidase: selenbp1 (133440547).
* Thiosulfate <=> Sulfite. Thiosulfate + Cyanide ion <=> Sulfite + Thiocyanate (R01931, EC 2.8.1.1). Catalysed by thiosulfate/3-mercaptopyruvate sulfurtransferase: 133421562, 133421744, 133452294.
* Carbamoyl phosphate <=> Ammonia + CO2. 2 ATP + Ammonia + CO2 + H2O <=> 2 ADP + Orthophosphate + Carbamoyl phosphate (R00149, EC 6.3.4.16). Catalysed by carbamoyl-phosphate synthase (ammonia): cps1 (133446042).
* D-Glucose 1-phosphate <=> UDP-glucose. UTP + D-Glucose 1-phosphate <=> Diphosphate + UDP-glucose (R00289, EC 2.7.7.9). Catalysed by UTP--glucose-1-phosphate uridylyltransferase: 133450246, ugp2b (133463894).
* UDP-glucose <=> UDP-glucuronate. UDP-glucose + H2O + 2 NAD+ <=> UDP-glucuronate + 2 NADH + 2 H+ (R00286, EC 1.1.1.22). Catalysed by UDPglucose 6-dehydrogenase: ugdh (133420242).
* O-Phospho-L-serine <=> L-Serine. O-Phospho-L-serine + H2O <=> L-Serine + Orthophosphate (R00582, EC 3.1.3.3). Catalysed by phosphoserine phosphatase: psph (133441733).
* Ethanol <=> Acetaldehyde. Ethanol + NADP+ <=> Acetaldehyde + NADPH + H+ (R00746, EC 1.1.1.2). Catalysed by alcohol dehydrogenase (NADP+): akr1a1a (133450443), akr1a1b (133457983).
* Ethanol <=> Acetaldehyde. Ethanol + NAD+ <=> Acetaldehyde + NADH + H+ (R00754, EC 1.1.1.1). Catalysed by S-(hydroxymethyl)glutathione dehydrogenase / alcohol dehydrogenase: 133446792, 133446899, 133456669, 133462509, 133462592.
* D-Fructose <=> D-Fructose 1-phosphate. ATP + D-Fructose <=> ADP + D-Fructose 1-phosphate (R00866, EC 2.7.1.3). Catalysed by ketohexokinase: khk (133449590).
* D-Fructose 1-phosphate <=> Glycerone phosphate. D-Fructose 1-phosphate <=> Glycerone phosphate + D-Glyceraldehyde (R02568, EC 4.1.2.13). Catalysed by fructose-bisphosphate aldolase, class I: aldoab, aldoca, aldob, 133460090, aldocb.
* alpha-D-Glucose <=> beta-D-Glucose (R01602, EC 5.1.3.3). Catalysed by aldose 1-epimerase: galm (133463670).
* D-Glucono-1,5-lactone <=> D-Gluconic acid. D-Glucono-1,5-lactone + H2O <=> D-Gluconic acid (R01519, EC 3.1.1.17). Catalysed by gluconolactonase: rgn (133425387).
* beta-D-Glucose <=> beta-D-Glucose 6-phosphate. ATP + beta-D-Glucose <=> ADP + beta-D-Glucose 6-phosphate (R01600, EC 2.7.1.1, 2.7.1.2). Catalysed by hexokinase: 133448757, hk2 (133451374), 133460046, 133463200, 133463209; glucokinase: gck (133450701).
* beta-D-Glucose <=> beta-D-Glucose 6-phosphate. beta-D-Glucose + ADP <=> beta-D-Glucose 6-phosphate + AMP (R09086, EC 2.7.1.147). Catalysed by ADP-dependent glucokinase: adpgk (133443650), adpgk2 (133463683).
* alpha-D-Glucose <=> alpha-D-Glucose 6-phosphate. ATP + alpha-D-Glucose <=> ADP + alpha-D-Glucose 6-phosphate (R01786, EC 2.7.1.1, 2.7.1.2). Catalysed by hexokinase: 133448757, hk2, 133460046, 133463200, 133463209; glucokinase: gck.
* alpha-D-Glucose <=> alpha-D-Glucose 6-phosphate. alpha-D-Glucose + ADP <=> alpha-D-Glucose 6-phosphate + AMP (R09085, EC 2.7.1.147). Catalysed by ADP-dependent glucokinase: adpgk, adpgk2.
* D-Glucose 1-phosphate <=> alpha-D-Glucose 6-phosphate (R00959, EC 5.4.2.2). Catalysed by phosphoglucomutase: 133453088, pgm1 (133458614); phosphoglucomutase / phosphopentomutase: pgm2 (133421531).
* Butanoyl-CoA <=> Crotonoyl-CoA. Butanoyl-CoA + FAD <=> FADH2 + Crotonoyl-CoA (R01175, EC 1.3.8.1). Catalysed by butyryl-CoA dehydrogenase: acads (133455157).
* Benzoyl phosphate <=> Benzoate. Benzoyl phosphate + H2O <=> Benzoate + Orthophosphate (R01421, EC 3.6.1.7). Catalysed by acylphosphatase: acyp1 (133462395), 133463460.
* D-Glucuronate <=> D-Glucuronate 1-phosphate. ATP + D-Glucuronate <=> ADP + D-Glucuronate 1-phosphate (R01476, EC 2.7.1.43). Catalysed by glucuronokinase: gkup (133441444).
* Pyridoxal <=> 4-Pyridoxate. Pyridoxal + Oxygen + H2O <=> 4-Pyridoxate + Hydrogen peroxide (R01709, EC 1.2.3.1). Catalysed by aldehyde oxidase: aox6.
* Pyridoxamine <=> Pyridoxal. Pyridoxamine + H2O + Oxygen <=> Pyridoxal + Ammonia + Hydrogen peroxide (R01710, EC 1.4.3.5). Catalysed by pyridoxamine 5'-phosphate oxidase: pnpo (133419879).
* Pyridoxine <=> Pyridoxal. Pyridoxine + Oxygen <=> Pyridoxal + Hydrogen peroxide (R01711, EC 1.4.3.5). Catalysed by pyridoxamine 5'-phosphate oxidase: pnpo.
* L-Threonine <=> Glycine. L-Threonine <=> Glycine + Acetaldehyde (R00751, EC 4.1.2.48). Catalysed by threonine aldolase: 133419114, tha1 (133419598).
* (S)-Lactate <=> Pyruvate. (S)-Lactate + NAD+ <=> Pyruvate + NADH + H+ (R00703, EC 1.1.1.27). Catalysed by L-lactate dehydrogenase: ldhba (133423889), 133443789, ldha (133444038).
* epsilon-Caprolactone <=> 6-Hydroxyhexanoic acid. epsilon-Caprolactone + H2O <=> 6-Hydroxyhexanoic acid (R03751, EC 3.1.1.17). Catalysed by gluconolactonase: rgn.
* 6-Hydroxyhexanoic acid <=> Adipate semialdehyde. 6-Hydroxyhexanoic acid + NADP+ <=> Adipate semialdehyde + NADPH + H+ (R05231, EC 1.1.1.2). Catalysed by alcohol dehydrogenase (NADP+): akr1a1a, akr1a1b.
* 3-Hydroxy-3-(4-methylpent-3-en-1-yl)glutaryl-CoA <=> 7-Methyl-3-oxo-6-octenoyl-CoA. 3-Hydroxy-3-(4-methylpent-3-en-1-yl)glutaryl-CoA <=> 7-Methyl-3-oxo-6-octenoyl-CoA + Acetate (R08090, EC 4.1.3.4). Catalysed by hydroxymethylglutaryl-CoA lyase: hmgcl (133461901), hmgcll1 (133463589).
* 3-Hydroxy-5-methylhex-4-enoyl-CoA <=> 5-Methyl-3-oxo-4-hexenoyl-CoA. 3-Hydroxy-5-methylhex-4-enoyl-CoA + NAD+ <=> 5-Methyl-3-oxo-4-hexenoyl-CoA + NADH + H+ (R08094, EC 1.1.1.35). Catalysed by 3-hydroxyacyl-CoA dehydrogenase: hadh.
* O-Phospho-L-serine <=> 3-Phosphonooxypyruvate. O-Phospho-L-serine + 2-Oxoglutarate <=> 3-Phosphonooxypyruvate + L-Glutamate (R04173, EC 2.6.1.52). Catalysed by phosphoserine aminotransferase: psat1 (133451143).
* Protoanemonin <=> cis-Acetylacrylate. Protoanemonin + H2O <=> cis-Acetylacrylate (R05510, EC 3.1.1.45). Catalysed by carboxymethylenebutenolidase: cmbl (133423020).
* cis-4-Carboxymethylenebut-2-en-4-olide <=> 2-Maleylacetate. cis-4-Carboxymethylenebut-2-en-4-olide + H2O <=> 2-Maleylacetate (R03893, EC 3.1.1.45). Catalysed by carboxymethylenebutenolidase: cmbl.
* Chloroacetaldehyde <=> Chloroacetic acid. Chloroacetaldehyde + NAD+ + H2O <=> Chloroacetic acid + NADH + H+ (R05286, EC 1.2.1.3). Catalysed by aldehyde dehydrogenase (NAD+): 133424587, 133424906, 133442209, aldh3a2b.
* trans-3-Chloro-2-propene-1-ol <=> trans-3-Chloroallyl aldehyde. trans-3-Chloro-2-propene-1-ol + NAD+ <=> trans-3-Chloroallyl aldehyde + NADH + H+ (R05233, EC 1.1.1.1). Catalysed by S-(hydroxymethyl)glutathione dehydrogenase / alcohol dehydrogenase: 133446792, 133446899, 133456669, 133462509, 133462592.
* trans-3-Chloroallyl aldehyde <=> trans-3-Chloroacrylic acid. trans-3-Chloroallyl aldehyde + H2O <=> trans-3-Chloroacrylic acid + 2 H+ (R05237, EC 1.2.1.3). Catalysed by aldehyde dehydrogenase (NAD+): 133424587, 133424906, 133442209, aldh3a2b.
* cis-3-Chloro-2-propene-1-ol <=> cis-3-Chloroallyl aldehyde. cis-3-Chloro-2-propene-1-ol + NAD+ <=> cis-3-Chloroallyl aldehyde + NADH + H+ (R05234, EC 1.1.1.1). Catalysed by S-(hydroxymethyl)glutathione dehydrogenase / alcohol dehydrogenase: 133446792, 133446899, 133456669, 133462509, 133462592.
* cis-3-Chloroallyl aldehyde <=> cis-3-Chloroacrylic acid. cis-3-Chloroallyl aldehyde + H2O <=> cis-3-Chloroacrylic acid + 2 H+ (R05238, EC 1.2.1.3). Catalysed by aldehyde dehydrogenase (NAD+): 133424587, 133424906, 133442209, aldh3a2b.
* Phenylacetaldehyde <=> Phenylacetic acid. Phenylacetaldehyde + NAD+ + H2O <=> Phenylacetic acid + NADH + H+ (R02536, EC 1.2.1.5). Catalysed by aldehyde dehydrogenase (NAD(P)+): aldh3b1, aldh3b4.
* Phenylacetaldehyde <=> Phenylacetic acid. Phenylacetaldehyde + NADP+ + H2O <=> Phenylacetic acid + NADPH + H+ (R02537, EC 1.2.1.5). Catalysed by aldehyde dehydrogenase (NAD(P)+): aldh3b1, aldh3b4.
* cis-2-Chloro-4-carboxymethylenebut-2-en-1,4-olide <=> 2-Chloromaleylacetate. cis-2-Chloro-4-carboxymethylenebut-2-en-1,4-olide + H2O <=> 2-Chloromaleylacetate (R05511, EC 3.1.1.45). Catalysed by carboxymethylenebutenolidase: cmbl.
* trans-4-Carboxymethylenebut-2-en-4-olide <=> 2-Maleylacetate. trans-4-Carboxymethylenebut-2-en-4-olide + H2O <=> 2-Maleylacetate (R06838, EC 3.1.1.45). Catalysed by carboxymethylenebutenolidase: cmbl.
* 2,5-Dichloro-carboxymethylenebut-2-en-4-olide <=> 2,5-Dichloro-4-oxohex-2-enedioate. 2,5-Dichloro-carboxymethylenebut-2-en-4-olide + H2O <=> 2,5-Dichloro-4-oxohex-2-enedioate (R06835, EC 3.1.1.45). Catalysed by carboxymethylenebutenolidase: cmbl.
* 1-Hydroxymethylnaphthalene <=> 1-Naphthaldehyde. 1-Hydroxymethylnaphthalene + NAD+ <=> 1-Naphthaldehyde + NADH + H+ (R06917, EC 1.1.1.1). Catalysed by S-(hydroxymethyl)glutathione dehydrogenase / alcohol dehydrogenase: 133446792, 133446899, 133456669, 133462509, 133462592.
* (2-Naphthyl)methanol <=> 2-Naphthaldehyde. (2-Naphthyl)methanol + NAD+ <=> 2-Naphthaldehyde + NADH + H+ (R06927, EC 1.1.1.1). Catalysed by S-(hydroxymethyl)glutathione dehydrogenase / alcohol dehydrogenase: 133446792, 133446899, 133456669, 133462509, 133462592.
* Citronellyl-CoA <=> Geranoyl-CoA. Citronellyl-CoA + Acceptor <=> Geranoyl-CoA + Reduced acceptor (R08089, EC 1.3.99.-). Catalysed by citronellyl-CoA dehydrogenase: zgc:85777 (133461596).
* 5-Fluoromuconolactone <=> 2-Maleylacetate. 5-Fluoromuconolactone + H2O <=> 2-Maleylacetate + Hydrofluoric acid (R08120, EC 3.1.1.45). Catalysed by carboxymethylenebutenolidase: cmbl.
* 4-Fluoromuconolactone <=> 2-Maleylacetate. 4-Fluoromuconolactone + H2O <=> 2-Maleylacetate + Hydrofluoric acid (R08121, EC 3.1.1.45). Catalysed by carboxymethylenebutenolidase: cmbl.
* L-Fuconate <=> 2-Dehydro-3-deoxy-L-fuconate. L-Fuconate <=> 2-Dehydro-3-deoxy-L-fuconate + H2O (R03688, EC 4.2.1.68). Catalysed by L-fuconate dehydratase: enosf1 (133423336).
* 2,3,5-Trichlorodienelactone <=> 2,3,5-Trichloromaleylacetate. 2,3,5-Trichlorodienelactone + H2O <=> 2,3,5-Trichloromaleylacetate (R09136, EC 3.1.1.45). Catalysed by carboxymethylenebutenolidase: cmbl.
* 3-Chloro-2-methyldienelactone <=> 3-Chloro-2-methylmaleylacetate. 3-Chloro-2-methyldienelactone + H2O <=> 3-Chloro-2-methylmaleylacetate (R09220, EC 3.1.1.45). Catalysed by carboxymethylenebutenolidase: cmbl.
* 2-Chloro-5-methyl-cis-dienelactone <=> 2-Chloro-5-methylmaleylacetate. 2-Chloro-5-methyl-cis-dienelactone + H2O <=> 2-Chloro-5-methylmaleylacetate (R09222, EC 3.1.1.45). Catalysed by carboxymethylenebutenolidase: cmbl.

## Other genes on the map
* amacr (133454936): alpha-methylacyl-CoA racemase [K01796; EC 5.1.99.4]
* fuom (133463850): L-fucose mutarotase [K02431; EC 5.1.3.29]
* pdhx (133444052): dihydrolipoamide dehydrogenase-binding protein of pyruvate dehydrogenase complex [K13997]

## Modules complete in this genome
* Pentose phosphate pathway (Pentose phosphate cycle) (M00004)
* Pentose phosphate pathway, oxidative phase, glucose-6P => ribulose-5P (M00006)
* Pentose phosphate pathway, non-oxidative phase, fructose-6P => ribose-5P (M00007)
